243276.9 (emmamglass/PATHGENN): genome-scale metabolic model of Treponema pallidum subsp. pallidum str. Nichols
File 243276.9.sbml in the GitHub repository emmamglass/PATHGENN.

The model has 526 reactions, 572 metabolites and 242 genes. Metabolites by compartment: cytosol 520, extracellular 52.
The model file names no subsystems; reactions are grouped by the subsystem or pathway that their identifiers have in BiGG, VMH, KEGG or MetaCyc, so a group may be only a fragment of its pathway.

Subsystems (reactions, genes):
- Reactions with no subsystem: 61, 32
- Exchange and demand reactions: 53, 0
- Pyrimidine metabolism: 52, 26
- Purine metabolism: 51, 38
- Transport: 44, 0
- Glycolysis / Gluconeogenesis: 18, 15
- Pentose phosphate pathway: 12, 11
- Nicotinate and nicotinamide metabolism: 11, 12
- Glycerophospholipid metabolism: 11, 7
- Arginine and proline metabolism: 10, 7
- Cysteine and methionine metabolism: 10, 6
- Terpenoid backbone biosynthesis: 9, 11
- Alanine, aspartate and glutamate metabolism: 9, 9
- Pantothenate and CoA biosynthesis: 9, 5
- Amino sugar and nucleotide sugar metabolism: 7, 6
- Fructose and mannose metabolism: 7, 7
- Peptidoglycan biosynthesis: 6, 8
- Galactose metabolism: 5, 2
- Lysine biosynthesis: 5, 5
- Porphyrin and chlorophyll metabolism: 5, 8
- Folate biosynthesis: 5, 3
- Glycine, serine and threonine metabolism: 5, 5
- Methane metabolism: 4, 4
- Selenocompound metabolism: 4, 8
- Drug metabolism - other enzymes: 4, 4
- One carbon pool by folate: 4, 4
- Phenylalanine metabolism: 4, 6
- Pyruvate metabolism: 4, 5
- Steroid biosynthesis: 4, 1
- Thiamine metabolism: 4, 3
- Glyoxylate and dicarboxylate metabolism: 3, 3
- Riboflavin metabolism: 3, 3
- Starch and sucrose metabolism: 3, 3
- D-Glutamine and D-glutamate metabolism: 3, 3
- Lysine degradation: 3, 1
- Vitamin B6 metabolism: 3, 1
- Carbon fixation in photosynthetic organisms: 2, 2
- Aminoacyl-tRNA biosynthesis: 2, 3
- Nitrogen metabolism: 2, 3
- Chloroalkane and chloroalkene degradation: 2, 2
- Sulfur metabolism: 2, 2
- Biotin metabolism: 2, 2
- Aminobenzoate degradation: 2, 2
- Biosynthesis of ansamycins: 2, 2
- Propanoate metabolism: 2, 2
- Taurine and hypotaurine metabolism: 2, 2
- Naphthalene degradation: 2, 1
- Tyrosine metabolism: 2, 1
- Citrate cycle (TCA cycle): 2, 2
- Ubiquinone and other terpenoid-quinone biosynthesis: 2, 2
- D-Alanine metabolism: 2, 3
- Phenylalanine, tyrosine and tryptophan biosynthesis: 2, 1
- Valine, leucine and isoleucine biosynthesis: 2, 0
- capsaicin biosynthesis: 2, 0
- Carbon fixation pathways in prokaryotes: 1, 1
- beta-Alanine metabolism: 1, 1
- Pentose and glucuronate interconversions: 1, 1
- glycerol degradation V: 1, 1
- Limonene and pinene degradation: 1, 1
- Caprolactam degradation: 1, 1
- Streptomycin biosynthesis: 1, 1
- Fatty acid biosynthesis: 1, 2
- Histidine metabolism: 1, 1
- Lipopolysaccharide biosynthesis: 1, 1
- Styrene degradation: 1, 1
- Tryptophan metabolism: 1, 1
- Fatty Acid Degradation: 1, 1
- Butanoate metabolism: 1, 1
- Sphingolipid metabolism: 1, 1
- Steroid hormone biosynthesis: 1, 1
- enterobacterial common antigen biosynthesis: 1, 1
- pyruvate fermentation to acetate and lactate I: 1, 1
- molybdenum cofactor biosynthesis: 1, 2
- Biosynthesis of vancomycin group antibiotics: 1, 1
- superpathway of phospholipid biosynthesis I (bacteria): 1, 0
- 4-aminophenol degradation: 1, 0
- Bisphenol degradation: 1, 0
- nitrate reduction I (denitrification): 1, 0
- nitrogen fixation II (flavodoxin): 1, 0
- purine nucleobases degradation I (anaerobic): 1, 0
- trehalose biosynthesis VII: 1, 0
- Glycerolipid metabolism: 1, 0
- L-cysteine degradation III: 1, 0
- hydrogen production I: 1, 0
- L-lysine degradation IX: 1, 0
- iron reduction and absorption: 1, 0
- nitrite-dependent anaerobic methane oxidation: 1, 0
- nitrogen fixation I (ferredoxin): 1, 0
- 1,3-propanediol biosynthesis (engineered): 1, 0

Biomass reaction Biomass Reaction: 0.4 Protein biosynthesis + 0.15 RNA transcription + 0.05 DNA replication + 0.05 Lipid + 0.2 Cofactor Pool + 20 H2O + 20 ATP => Biomass + 20 ADP + 20 Phosphate